GCF_020709235.1 (pascalaldo/bigg_models_data): Transport, Outer Membrane Porin
Organism: an organism or community that the file does not name
25 reactions and 2 genes.
The model file names no subsystems; reactions are grouped by the subsystem or pathway that their identifiers have in BiGG, VMH, KEGG or MetaCyc, so a group may be only a fragment of its pathway.

reaction | equation | compartment | EC | gene rule | PMID
CO2tex: CO2 transport via diffusion (extracellular to periplasm) | CO2 [extracellular space] <-> CO2 [periplasm] | several | - | none (spontaneous) | -
FE2tex: Iron (II) transport via diffusion (extracellular to periplasm) | Fe2+ [extracellular space] <-> Fe2+ [periplasm] | several | - | CLOINNGCF_020709235_03960 | -
H2O2tex: Hydrogen peroxide transport via diffusion (external) | Hydrogen peroxide [extracellular space] <-> Hydrogen peroxide [periplasm] | several | - | none (spontaneous) | -
H2Otex: H2O transport via diffusion (extracellular to periplasm) | H2O [extracellular space] <-> H2O [periplasm] | several | - | none (spontaneous) | -
MG2tex: Magnesium (Mg+2) transport via diffusion (extracellular to periplasm) | Magnesium [extracellular space] <-> Magnesium [periplasm] | several | - | CLOINNGCF_020709235_07805 | -
NH4tex: Ammonia transport via diffusion (extracellular to periplasm) | Ammonium [extracellular space] <-> Ammonium [periplasm] | several | - | none (spontaneous) | -
O2tex: Oxygen transport via diffusion (extracellular to periplasm) | O2 [extracellular space] <-> O2 [periplasm] | several | - | none (spontaneous) | -
Boundary reactions, extracellular space, both ways: Adenine; 2-Aminoethylphosphonate; N-Acetyl-D-glucosamine(anhydrous)N-Acetylmuramic acid; Cadmium; D-Fructose; D Galactosamine C6H13NO5; Beta D-Galactose; Hydrogen; L-alanine-L-glutamate; 2(alpha-D-Mannosyl)-D-glycerate; D-Mannitol; Nitrite; L-Prolinylglycine; Putrescine; Selenate; Trehalose; Urea; Zinc.